A KEGG organism pathway
Organism: Phycobium rhodophyticola (Prokaryotes > Bacteria > Alphaproteobacteria > Phycobium)
Projected from a reference pathway through KEGG orthologs, so not all of it need apply to this organism.
Only part of this genome's gene assignments is listed here.

Reactions:
* Acetyl-CoA <=> Malonyl-CoA. ATP + Acetyl-CoA + HCO3- <=> ADP + Orthophosphate + Malonyl-CoA (R00742, EC 6.4.1.2). Catalysed by acetyl-CoA carboxylase, biotin carboxylase subunit: accC (N4R57_12750); acetyl-CoA carboxylase carboxyl transferase subunit beta: accD (N4R57_01805).
* Propenoyl-CoA <=> Propanoyl-CoA. Propanoyl-CoA + NADP+ <=> Propenoyl-CoA + NADPH + H+ (R00919, EC 1.3.1.-). Catalysed by acrylyl-CoA reductase (NADPH): acuI (N4R57_12100).
* Fumarate <=> (S)-Malate. (S)-Malate <=> Fumarate + H2O (R01082, EC 4.2.1.2). Catalysed by fumarate hydratase, class II: fumC (N4R57_12150).
* Succinate <=> Succinyl-CoA. ATP + Succinate + CoA <=> ADP + Orthophosphate + Succinyl-CoA (R00405, EC 6.2.1.5). Catalysed by succinyl-CoA synthetase alpha subunit: sucD (N4R57_14460); succinyl-CoA synthetase beta subunit: sucC (N4R57_14450).
* 2-Oxoglutarate <=> L-Glutamate. L-Glutamate + NADP+ + H2O <=> 2-Oxoglutarate + Ammonia + NADPH + H+ (R00248, EC 1.4.1.13). Catalysed by glutamate synthase (NADPH) large chain: gltB (N4R57_20665).
* 3-Phospho-D-glyceroyl phosphate <=> D-Glyceraldehyde 3-phosphate. D-Glyceraldehyde 3-phosphate + Orthophosphate + NAD+ <=> 3-Phospho-D-glyceroyl phosphate + NADH + H+ (R01061, EC 1.2.1.12). Catalysed by glyceraldehyde 3-phosphate dehydrogenase (phosphorylating): gap (N4R57_12215).
* D-Ribose 5-phosphate <=> D-Ribulose 5-phosphate (R01056, EC 5.3.1.6). Catalysed by ribose 5-phosphate isomerase A: rpiA (N4R57_01160).
* Phenylacetic acid <=> Phenylacetyl-CoA. ATP + Phenylacetic acid + CoA <=> AMP + Diphosphate + Phenylacetyl-CoA (R02539, EC 6.2.1.30). Catalysed by phenylacetate-CoA ligase: paaF (N4R57_13540).
* Phenylacetyl-CoA <=> 2-(1,2-Epoxy-1,2-dihydrophenyl)acetyl-CoA. Phenylacetyl-CoA + Oxygen + NADPH + H+ <=> 2-(1,2-Epoxy-1,2-dihydrophenyl)acetyl-CoA + H2O + NADP+ (R09838, EC 1.14.13.149). Catalysed by ring-1,2-phenylacetyl-CoA epoxidase subunit PaaA: paaA (N4R57_13580).
* 2-(1,2-Epoxy-1,2-dihydrophenyl)acetyl-CoA <=> 2-Oxepin-2(3H)-ylideneacetyl-CoA (R09837, EC 5.3.3.18). Catalysed by 2-(1,2-epoxy-1,2-dihydrophenyl)acetyl-CoA isomerase: paaG (N4R57_13530).
* 3-Oxo-5,6-dehydrosuberyl-CoA <=> 5-Carboxy-2-pentenoyl-CoA. 3-Oxo-5,6-dehydrosuberyl-CoA + CoA <=> 5-Carboxy-2-pentenoyl-CoA + Acetyl-CoA (R09839, EC 2.3.1.223). Catalysed by 2-(1,2-epoxy-1,2-dihydrophenyl)acetyl-CoA isomerase: paaG.
* 3-Oxoadipyl-CoA <=> Succinyl-CoA. Succinyl-CoA + Acetyl-CoA <=> CoA + 3-Oxoadipyl-CoA (R00829, EC 2.3.1.174). Catalysed by 3-oxoadipyl-CoA thiolase: pcaF (N4R57_13585).
* Acetate <=> Acetyl-CoA. ATP + Acetate + CoA <=> AMP + Diphosphate + Acetyl-CoA (R00235, EC 6.2.1.1). Catalysed by acetyl-CoA synthetase: acs (N4R57_11025).
* 10-Formyltetrahydrofolate <=> 5,10-Methenyltetrahydrofolate. 5,10-Methenyltetrahydrofolate + H2O <=> 10-Formyltetrahydrofolate + H+ (R01655, EC 3.5.4.9). Catalysed by methylenetetrahydrofolate dehydrogenase (NADP+) / methenyltetrahydrofolate cyclohydrolase: folD (N4R57_05245).
* 5,10-Methenyltetrahydrofolate <=> 5,10-Methylenetetrahydrofolate. 5,10-Methylenetetrahydrofolate + NADP+ <=> 5,10-Methenyltetrahydrofolate + NADPH (R01220, EC 1.5.1.5). Catalysed by methylenetetrahydrofolate dehydrogenase (NADP+) / methenyltetrahydrofolate cyclohydrolase: folD.
* Pyruvate <=> Phosphoenolpyruvate. ATP + Pyruvate <=> ADP + Phosphoenolpyruvate (R00200, EC 2.7.1.40). Catalysed by pyruvate kinase: pyk (N4R57_18965).
* Pyruvate <=> Acetyl-CoA. Pyruvate + CoA + NAD+ <=> Acetyl-CoA + CO2 + NADH + H+ (R00209, EC 1.2.1.104). Catalysed by dihydrolipoyl dehydrogenase: lpdA (N4R57_12280), lpdA (N4R57_14485).
* L-Glutamate <=> L-Glutamine. 2 L-Glutamate + NADP+ <=> L-Glutamine + 2-Oxoglutarate + NADPH + H+ (R00114, EC 1.4.1.13). Catalysed by glutamate synthase (NADPH) large chain: gltB.
* 2-Oxoglutarate <=> Succinyl-CoA. 2-Oxoglutarate + CoA + NAD+ <=> Succinyl-CoA + CO2 + NADH + H+ (R08549, EC 1.2.1.105). Catalysed by dihydrolipoyl dehydrogenase: lpdA; 2-oxoglutarate dehydrogenase E2 component (dihydrolipoamide succinyltransferase): odhB (N4R57_14475).
* L-Glutamate <=> L-Glutamyl-tRNA(Glu). tRNA(Glu) + L-Glutamate + ATP <=> L-Glutamyl-tRNA(Glu) + Diphosphate + AMP (R05578, EC 6.1.1.17). Catalysed by glutamyl-tRNA synthetase: gltX (N4R57_10370).
* D-Lysine <=> 6-Amino-2-oxohexanoate. D-Lysine + 2-Oxo acid <=> 6-Amino-2-oxohexanoate + D-Amino acid (R02851, EC 2.6.1.21). Catalysed by D-alanine transaminase: N4R57_18990.
* Formate <=> CO2. Formate + NAD+ <=> H+ + CO2 + NADH (R00519, EC 1.17.1.9). Catalysed by formate dehydrogenase beta subunit: N4R57_05100.
* 4-Hydroxybenzoate <=> 3,4-Dihydroxybenzoate. 4-Hydroxybenzoate + Oxygen + NADPH + H+ <=> 3,4-Dihydroxybenzoate + NADP+ + H2O (R01298, EC 1.14.13.2). Catalysed by p-hydroxybenzoate 3-monooxygenase: pobA (N4R57_10965).
* 2-Oxohept-3-enedioate <=> 2,4-Dihydroxyhept-2-enedioate. 2-Oxohept-3-enedioate + H2O <=> 2,4-Dihydroxyhept-2-enedioate (R04132, EC 4.2.1.-). Catalysed by 2-oxo-hept-3-ene-1,7-dioate hydratase: hpaH (N4R57_10740).
* Urea <=> HCO3- + Ammonia. Urea + 2 H2O <=> HCO3- + 2 Ammonia (R13420, EC 3.5.1.5). Catalysed by urease subunit alpha: ureC (N4R57_16530); urease subunit beta: N4R57_16535.
* 2,3,4,5-Tetrahydrodipicolinate <=> (2S,4S)-4-Hydroxy-2,3,4,5-tetrahydrodipicolinate. 2,3,4,5-Tetrahydrodipicolinate + NAD+ + H2O <=> (2S,4S)-4-Hydroxy-2,3,4,5-tetrahydrodipicolinate + NADH + H+ (R04198, EC 1.17.1.8). Catalysed by 4-hydroxy-tetrahydrodipicolinate reductase: dapB (N4R57_19760).
* 2,3,4,5-Tetrahydrodipicolinate <=> (2S,4S)-4-Hydroxy-2,3,4,5-tetrahydrodipicolinate. 2,3,4,5-Tetrahydrodipicolinate + NADP+ + H2O <=> (2S,4S)-4-Hydroxy-2,3,4,5-tetrahydrodipicolinate + NADPH + H+ (R04199, EC 1.17.1.8). Catalysed by 4-hydroxy-tetrahydrodipicolinate reductase: dapB.
* 2,3,4,5-Tetrahydrodipicolinate <=> N-Succinyl-2-L-amino-6-oxoheptanedioate. Succinyl-CoA + 2,3,4,5-Tetrahydrodipicolinate + H2O <=> CoA + N-Succinyl-2-L-amino-6-oxoheptanedioate (R04365, EC 2.3.1.117). Catalysed by 2,3,4,5-tetrahydropyridine-2,6-dicarboxylate N-succinyltransferase: dapD (N4R57_01820).

The pathway described above: Microbial metabolism in diverse environments - Phycobium rhodophyticola
KEGG pathway prhd01120
Class: Pathway map
